unknown_taxon_SEED_model (freiburgermsu/CommScores): genome-scale metabolic model of an organism or community that the file does not name
File EC.genome.mdl.sbml in the GitHub repository freiburgermsu/CommScores.

The model has 1847 reactions, 1704 metabolites and 2489 genes. Metabolites by compartment: cytosol 1320, extracellular 384.
The model file names no subsystems; reactions are grouped by the subsystem or pathway that their identifiers have in BiGG, VMH, KEGG or MetaCyc, so a group may be only a fragment of its pathway.

Subsystems (reactions, genes):
- Reactions with no subsystem: 404, 550
- Transport: 233, 622
- Exchange and demand reactions: 196, 0
- Purine metabolism: 94, 128
- Pyrimidine metabolism: 80, 95
- Fatty acid biosynthesis: 35, 24
- Arginine and proline metabolism: 34, 63
- Glycine, serine and threonine metabolism: 28, 57
- Galactose metabolism: 27, 38
- Pentose and glucuronate interconversions: 25, 47
- Cysteine and methionine metabolism: 23, 33
- Porphyrin and chlorophyll metabolism: 23, 35
- Phenylalanine, tyrosine and tryptophan biosynthesis: 23, 34
- Phenylalanine metabolism: 22, 56
- Fructose and mannose metabolism: 21, 33
- Folate biosynthesis: 20, 30
- Alanine, aspartate and glutamate metabolism: 20, 54
- Pentose phosphate pathway: 20, 38
- Fatty acid elongation: 19, 12
- Amino sugar and nucleotide sugar metabolism: 19, 30
- Lipopolysaccharide biosynthesis: 19, 30
- Glycolysis / Gluconeogenesis: 18, 69
- Nicotinate and nicotinamide metabolism: 18, 36
- Ubiquinone and other terpenoid-quinone biosynthesis: 17, 31
- Propanoate metabolism: 16, 37
- Glyoxylate and dicarboxylate metabolism: 15, 42
- Pantothenate and CoA biosynthesis: 14, 18
- Valine, leucine and isoleucine biosynthesis: 14, 28
- Pyruvate metabolism: 13, 36
- Vitamin B6 metabolism: 13, 28
- Starch and sucrose metabolism: 12, 19
- Terpenoid backbone biosynthesis: 12, 15
- Lysine biosynthesis: 12, 17
- Citrate cycle (TCA cycle): 11, 26
- Histidine metabolism: 10, 13
- Riboflavin metabolism: 10, 14
- Fatty Acid Degradation: 10, 13
- biotin biosynthesis I: 10, 13
- Thiamine metabolism: 9, 13
- One carbon pool by folate: 9, 13
- Glutathione metabolism: 8, 18
- Valine, leucine and isoleucine degradation: 8, 10
- Biotin metabolism: 8, 12
- Peptidoglycan biosynthesis: 7, 10
- superpathway of chorismate metabolism: 7, 8
- Nitrogen metabolism: 7, 14
- molybdenum cofactor biosynthesis: 7, 12
- Streptomycin biosynthesis: 6, 18
- Methane metabolism: 6, 20
- Glycerophospholipid metabolism: 6, 16
- Ascorbate and aldarate metabolism: 6, 8
- Sulfur metabolism: 5, 15
- Lysine degradation: 4, 11
- enterobacterial common antigen biosynthesis: 4, 8
- L-carnitine degradation I: 3, 6
- Glycerolipid metabolism: 3, 11
- Taurine and hypotaurine metabolism: 3, 7
- Carbon fixation in photosynthetic organisms: 3, 9
- L-idonate degradation: 3, 4
- Butanoate metabolism: 3, 9
- Tryptophan metabolism: 3, 6
- D-Glutamine and D-glutamate metabolism: 3, 6
- Phosphonate and phosphinate metabolism: 3, 12
- autoinducer AI-2 degradation: 3, 6
- Biosynthesis of siderophore group nonribosomal peptides: 2, 2
- glycerol-3-phosphate to cytochrome bo oxidase electron transfer: 2, 8
- Lipid A-core biosynthesis (E. coli K-12): 2, 4
- 2-deoxy-D-glucose 6-phosphate degradation: 2, 2
- Inositol phosphate metabolism: 2, 2
- ketogluconate metabolism: 2, 2
- Aminobenzoate degradation: 2, 6
- Carbon fixation pathways in prokaryotes: 2, 16
- Lipoic acid metabolism: 2, 2
- fructoselysine and psicoselysine degradation: 2, 4
- adenosylcobalamin biosynthesis II (aerobic): 2, 1
- D-Alanine metabolism: 2, 8
- aerobic respiration I (cytochrome c): 2, 22
- beta-Alanine metabolism: 2, 4
- long-chain fatty acid activation: 2, 2
- thiazole biosynthesis II (aerobic bacteria): 2, 4
- superpathway of fucose and rhamnose degradation: 2, 4
- bis(guanylyl molybdenum cofactor) biosynthesis: 2, 2
- thiazole biosynthesis I (facultative anaerobic bacteria): 2, 3
- methylglyoxal degradation VI: 1, 2
- Benzoate degradation: 1, 2
- S-adenosyl-L-methionine cycle I: 1, 1
- superpathway of (Kdo)2-lipid A biosynthesis: 1, 4
- (aminomethyl)phosphonate degradation: 1, 2
- D-arabinose degradation II: 1, 1
- spermine and spermidine degradation I: 1, 2
- sporopollenin precursors biosynthesis: 1, 2
- Cyanoamino acid metabolism: 1, 1
- Steroid hormone biosynthesis: 1, 4
- mixed acid fermentation: 1, 12
- L-lysine biosynthesis I: 1, 2
- glycerol degradation I: 1, 2
- superpathway of phospholipid biosynthesis I (bacteria): 1, 2
- superoxide radicals degradation: 1, 6
- TCA cycle VII (acetate-producers): 1, 2
- glucose and glucose-1-phosphate degradation: 1, 4
- Butirosin and neomycin biosynthesis: 1, 2
- Tyrosine metabolism: 1, 1
- rubber biosynthesis: 1, 2
- glycerol degradation V: 1, 5
- formaldehyde oxidation II (glutathione-dependent): 1, 2
- heterolactic fermentation: 1, 2
- superpathway of methylglyoxal degradation: 1, 4
- vancomycin resistance I: 1, 2
- Biosynthesis of unsaturated fatty acids: 1, 2
- ophiobolin F biosynthesis: 1, 2
- oxalate degradation II: 1, 2
- phenylmercury acetate degradation: 1, 1
- Selenocompound metabolism: 1, 2
- L-methionine salvage from L-homocysteine: 1, 2
- pyruvate to cytochrome bo oxidase electron transfer: 1, 2
- pyruvate fermentation to propanoate I: 1, 2
- Styrene degradation: 1, 4
- trehalose biosynthesis I: 1, 2
- superpathway of histidine, purine, and pyrimidine biosynthesis: 1, 2
- 9-decynoate biosynthesis: 1, 3
- muropeptide degradation: 1, 2
- sedoheptulose bisphosphate bypass: 1, 2
- superpathway of purine nucleotides de novo biosynthesis II: 1, 2
- pentose phosphate pathway (oxidative branch) I: 1, 2
- beta-alanine biosynthesis II: 1, 2
- aminopropanol phosphate biosynthesis II: 1, 1
- cytidylyl molybdenum cofactor biosynthesis: 1, 2
- pyruvate fermentation to acetate and lactate I: 1, 5
- superpathway of branched chain amino acid biosynthesis: 1, 2
- L-ascorbate degradation I (bacterial, anaerobic): 1, 6
- ATP biosynthesis: 1, 17
- nitrate reduction I (denitrification): 1, 4
- thiamine diphosphate biosynthesis I (E. coli): 1, 2
- prenylated FMNH2 biosynthesis: 1, 2
- biotin biosynthesis II: 1, 2
- guanylyl molybdenum cofactor biosynthesis: 1, 2
- arsenic detoxification (yeast): 1, 3
- superpathway of L-methionine biosynthesis (by sulfhydrylation): 1, 2
- methylerythritol phosphate pathway I: 1, 2
- methylphosphonate degradation II: 1, 2
- lipoate biosynthesis and incorporation III (Bacillus): 1, 2
- thioredoxin pathway: 1, 2
- glycogen degradation I: 1, 4
- thiazole component of thiamine diphosphate biosynthesis I: 1, 2
- L-lysine degradation VII: 1, 0

Biomass reaction GramNegativeBiomass: 0.0121667 DNA + 0.544167 Protein + 0.191167 mRNA + 0.00160004 CoA + 0.00160004 ACP + 0.00160004 NAD + 0.00160004 NADP + 0.00160004 K+ + 0.00160004 Mg + 0.00160004 fe3 + 0.00160004 Ca2+ + 0.00160004 Cl- + 0.00160004 Co2+ + 0.00160004 Cu2+ + 0.00160004 FAD + 0.00160004 Fe2+ + 0.00160004 Mn2+ + 0.00160004 Sulfate + 0.00160004 Zn2+ + 0.00160004 Pyridoxal phosphate + 0.00160004 Riboflavin + 0.00160004 S-Adenosyl-L-methionine + 0.00160004 10-Formyltetrahydrofolate + 0.00160004 Tetrahydrofolate + 0.00160004 5-Methyltetrahydrofolate + 0.00160004 GSH + 0.00160004 Heme + 0.00160004 Siroheme + 0.00160004 Spermidine + 0.00160004 Putrescine + 0.00160004 TPP + 0.00160004 Ubiquinone-8 + 0.00160004 2-Demethylmenaquinone 8 + 0.00160004 Menaquinone 8 + 0.00160004 Calomide + 0.0248035 Stearoylcardiolipin (B. subtilis) + 0.0248035 Phosphatidylglycerol dioctadecanoyl + 0.0248035 phosphatidylethanolamine dioctadecanoyl + 0.0320793 Lauroyl-KDO2-lipid IV(A) + 0.0320793 Bactoprenyl diphosphate + 0.0320793 Peptidoglycan polymer (n subunits) + 40 ATP + 40 H2O => 0.00160004 apo-ACP + 39.9984 Phosphate + 0.00160004 Dimethylbenzimidazole + 0.00160004 Cobinamide + 0.0320793 Peptidoglycan polymer (n-1 subunits) + 40 ADP + 40 H+ + Biomass